Reactions with no subsystem in Acinetobacter baumannii NIPH 70
Subsystem of AGORA2 Acinetobacter baumannii NIPH 70, a genome-scale metabolic model of Acinetobacter baumannii NIPH 70, version 2.01. It holds 19 reactions and 7 genes.

- ADP [cytosol] + 4 proton [periplasm] + hydrogenphosphate [cytosol] => ATP [cytosol] + Water [cytosol] + 3 proton [cytosol]. ATP synthase (four protons for one ATP), periplasmatic, no gene assigned.
- 2 proton [cytosol] + 0.5 O2 [cytosol] + Ubiquinol-8 [cytosol] => Water [cytosol] + 2 proton [periplasm] + Ubiquinone-8 [cytosol]. cytochrome oxidase bd (ubiquinol-8: 2 protons), periplasmatic, no gene assigned.
- Reduced FMN + Isethionic acid + O2 => FMN + glycolaldehyde + Water + proton + Sulfite in the cytosol. FMNH2-dependent monooxygenase (EC 1.14.14.5), encoded by F915_RS22895.
- Reduced FMN + methanesulfonate + O2 => formaldehyde + FMN + Water + proton + Sulfite in the cytosol. FMNH2-dependent monooxygenase (methanesulfonate) (EC 1.14.14.34, 1.14.14.5, 1.14.14.), encoded by F915_RS22895.
- ethanesulfonate + Reduced FMN + O2 => Acetaldehyde + FMN + Water + proton + Sulfite in the cytosol. FMNH2-dependent monooxygenase (ethanesulfonate), encoded by F915_RS22895.
- butanesulfonate + Reduced FMN + O2 => Butanal + FMN + Water + proton + Sulfite in the cytosol. FMNH2-dependent monooxygenase (butanesulfonate) (EC 1.14.14.5), encoded by F915_RS22895.
- Reduced FMN + hexanesulfonate + O2 => FMN + Water + proton + hexanal + Sulfite in the cytosol. FMN-dependent monooxygenase (hexanesulfonate), encoded by F915_RS22895.
- Reduced FMN + O2 + sulfoacetate => FMN + glyoxylate + Water + proton + Sulfite in the cytosol. FMNH2-dependent monooxygenase (sulfoacetate), encoded by F915_RS22895.
- Reduced ferredoxin + Nicotinamide adenine dinucleotide phosphate <=> Oxidized ferredoxin + proton + Nicotinamide adenine dinucleotide phosphate - reduced in the cytosol. ferredoxin oxidoreductase (EC 1.18.1.2), encoded by F915_RS11455 or F915_RS19735.
- Hydrogen [cytosol] + 2 proton [cytosol] + Ubiquinone-8 [cytosol] => 2 proton [periplasm] + Ubiquinol-8 [cytosol]. hydrogenase (ubiquinone-8: 2 protons), periplasmatic, no gene assigned.
- proton + Nicotinamide adenine dinucleotide - reduced + Ubiquinone-8 => Nicotinamide adenine dinucleotide + Ubiquinol-8 in the cytosol. NADH dehydrogenase (ubiquinone-8 ) (EC 1.6.5.3), encoded by F915_RS14040 or F915_RS10600.
- 4.5 proton [cytosol] + Nicotinamide adenine dinucleotide - reduced [cytosol] + Ubiquinone-8 [cytosol] => 3.5 proton [periplasm] + Nicotinamide adenine dinucleotide [cytosol] + Ubiquinol-8 [cytosol]. NADH dehydrogenase (ubiquinone-8 & 3.5 protons), periplasmatic, no gene assigned.
- 2-Demethylmenaquinone 8 + proton + Nicotinamide adenine dinucleotide - reduced => 2-Demethylmenaquinol 8 + Nicotinamide adenine dinucleotide in the cytosol. NADH dehydrogenase (demethylmenaquinone-8 & 0 protons) (EC 1.6.5.3), encoded by F915_RS10600 or F915_RS14040.
- 5 proton + 3 Nicotinamide adenine dinucleotide - reduced + Nitrite => 2 Water + 3 Nicotinamide adenine dinucleotide + Ammonium in the cytosol. nitrite Reductase (NADH) (EC 1.7.1.15), encoded by 1217628.3.1456_49.peg or 1217628.3.1457_49.peg.
- 5 proton + 3 Nicotinamide adenine dinucleotide phosphate - reduced + Nitrite => 2 Water + 3 Nicotinamide adenine dinucleotide phosphate + Ammonium in the cytosol. Nitrite reductase (NADP) (EC 1.7.1.4), encoded by 1217628.3.1456_49.peg or 1217628.3.1457_49.peg.
- 4 proton [cytosol] + Menaquinol 8 [cytosol] + 0.5 O2 [cytosol] => Water [cytosol] + 4 proton [periplasm] + Menaquinone 8 [cytosol]. Cytochrome oxidase, proton pump (Menaquinol), periplasmatic, no gene assigned.
- proton + Menaquinone 8 + Nicotinamide adenine dinucleotide - reduced => Menaquinol 8 + Nicotinamide adenine dinucleotide in the cytosol. NADH dehydrogenase (menaquinone-8 & 0 protons) (EC 1.6.5.3), encoded by F915_RS10600 or F915_RS14040.
- 2 proton [cytosol] + Menaquinol 8 [cytosol] + 0.5 O2 [cytosol] => Water [cytosol] + 2 proton [periplasm] + Menaquinone 8 [cytosol]. cytochrome oxidase bd (menaquinol-8: 2 protons), periplasmatic, no gene assigned.
- 0.0030965 10-Formyltetrahydrofolate + 0.0030965 2-Demethylmenaquinone 8 + 0.0030965 5-Methyltetrahydrofolate + 0.0030965 acyl carrier protein + 0.025011 Peptidoglycan polymer (n subunits) + 0.0030965 Adenosylcobalamin + 0.42793 L-alanine + 0.0030965 S-Adenosyl-L-methionine + 0.2467 L-arginine + 0.20083 L-asparagine + 0.20083 L-aspartate + 40.1102 ATP + 0.0030965 calcium(2+) + 0.0030965 Chloride + 0.010648 cardiolipin (tetraoctadecanoyl, n-C18:0) + 0.010648 cardiolipin (14-methyl-hexadecanoyl, anteiso-C17) + 0.010648 cardiolipin (15-methyl-hexadecanoyl, iso-C17) + 0.0030965 Coenzyme A + 0.0030965 Co2+ + 0.025011 core oligosaccharide lipid A + 0.084104 CTP + 0.0030965 Cu2+ + 0.076147 L-cysteine + 0.018906 dATP + 0.013138 dCTP + 0.013138 dGTP + DNA replication + 0.02504 dTDP-L-rhamnose + 0.018906 dTTP + 0.0030965 Flavin adenine dinucleotide oxidized + 0.0030965 Fe2+ + 0.0030965 Fe3+ + 0.21909 L-glutamine + 0.21909 L-glutamate + 0.50987 Glycine + 0.0030965 Reduced glutathione + 0.13541 GTP + 35.5403 Water + 0.079264 L-histidine + 0.2418 L-isoleucine + 0.0030965 potassium + 0.02504 KDO(2)-lipid IV(A) with laurate + 0.37539 L-leucine + 0.28544 L-lysine + 0.1278 L-methionine + 0.0030965 magnesium + 0.0030965 Mn2+ + 0.0030965 Menaquinone 8 + 0.0030965 Nicotinamide adenine dinucleotide + 0.0030965 Nicotinamide adenine dinucleotide phosphate + 0.010648 phosphatidylethanolamine (dioctadecanoyl, n-C18:0) + 0.010648 Phosphatidylethanolamine (14-methyl-hexadecanoyl, anteiso-C17) + 0.010648 Phosphatidylethanolamine (15-methyl-hexadecanoyl, iso-C17) + 0.010648 Phosphatidylglycerol (dioctadecanoyl, n-C18:0) + 0.010648 Phosphatidylglycerol (14-methyl-hexadecanoyl, anteiso-C17) + 0.010648 Phosphatidylglycerol (15-methyl-hexadecanoyl, iso-C17) + 0.15452 L-phenylalanine + 0.0030965 Protoheme + 0.18435 L-proline + Protein biosynthesis + 0.0030965 Putrescine + 0.0030965 Pyridoxal 5-phosphate + 0.0030965 Ubiquinone-8 + 0.0030965 Riboflavin + RNA transcription + 0.17946 L-serine + 0.0030965 Siroheme + 0.0030965 sulfate + 0.0030965 Spermidine + 0.0030965 5,6,7,8-Tetrahydrofolate + 0.0030965 Thiamine diphosphate + 0.21107 L-threonine + 0.047202 L-tryptophan + 0.12068 L-tyrosine + 0.025011 Undecaprenyl diphosphate + 0.090832 UTP + 0.35223 L-valine + 0.0030965 Zinc => 0.025011 Peptidoglycan polymer (n-1 subunits) + 40 ADP + 0.0030965 apoprotein + Produced biomass + 0.0030965 Cobinamide + 0.0030965 5,6-Dimethylbenzimidazole + 40 proton + 39.9969 hydrogenphosphate + 0.48461 Diphosphate in the cytosol. bio1, no gene assigned.